A KEGG organism pathway
Organism: Janthinobacterium sp. 1_2014MBL_MicDiv (Prokaryotes > Bacteria > Betaproteobacteria > Janthinobacterium)
Projected from a reference pathway through KEGG orthologs, so not all of it need apply to this organism.

Reaction sequence 1
(1) Acetyl-CoA <=> Acetyl phosphate. Acetyl-CoA + Orthophosphate <=> CoA + Acetyl phosphate (R00230, EC 2.3.1.8). Catalysed by phosphate acetyltransferase: YQ44_17850, YQ44_02155.
(2) Acetyl phosphate <=> Acetate. ATP + Acetate <=> ADP + Acetyl phosphate (R00315, EC 2.7.2.1). Catalysed by acetate kinase: YQ44_02160.

Reaction sequence 2 (genes listed for only part of it)
(1) Acetyl-CoA => Pyruvate. Reaction R01196 or R10866. No gene is listed for this step.
(2) Pyruvate => Phosphoenolpyruvate. ATP + Pyruvate + H2O <=> AMP + Phosphoenolpyruvate + Orthophosphate (R00199, EC 2.7.9.2). Catalysed by pyruvate, water dikinase: YQ44_14640.
(3) Phosphoenolpyruvate => Oxaloacetate. Orthophosphate + Oxaloacetate <=> H2O + Phosphoenolpyruvate + CO2 (R00345, EC 4.1.1.31). Catalysed by phosphoenolpyruvate carboxylase: YQ44_18010, YQ44_10920.
(4) Oxaloacetate => (S)-Malate. (S)-Malate + NAD+ <=> Oxaloacetate + NADH + H+ (R00342, EC 1.1.1.37). Catalysed by malate dehydrogenase: YQ44_06375.
(5) (S)-Malate <=> Fumarate. (S)-Malate <=> Fumarate + H2O (R01082, EC 4.2.1.2). Catalysed by fumarate hydratase, class I: YQ44_21345; fumarate hydratase, class II: YQ44_20525.
(6) Fumarate <=> Succinate. Quinone + Succinate <=> Hydroquinone + Fumarate (R02164, EC 1.3.5.1). Catalysed by succinate dehydrogenase flavoprotein subunit: YQ44_06395; succinate dehydrogenase iron-sulfur subunit: sdhB (YQ44_06400); succinate dehydrogenase cytochrome b subunit: YQ44_06385; succinate dehydrogenase membrane anchor subunit: YQ44_06390.
(7) Succinate => Succinyl-CoA. ATP + Succinate + CoA <=> ADP + Orthophosphate + Succinyl-CoA (R00405, EC 6.2.1.5). Catalysed by succinyl-CoA synthetase alpha subunit: YQ44_01345; succinyl-CoA synthetase beta subunit: sucC (YQ44_01340).
(8) Succinyl-CoA => 2-Oxoglutarate. Reaction R01197. No gene is listed for this step.
(9) 2-Oxoglutarate => Isocitrate. Isocitrate + NADP+ <=> 2-Oxoglutarate + CO2 + NADPH + H+ (R00267, EC 1.1.1.42). Catalysed by isocitrate dehydrogenase: YQ44_19610, YQ44_10665.
(10) Isocitrate => cis-Aconitate. Isocitrate <=> cis-Aconitate + H2O (R01900, EC 4.2.1.3). Catalysed by aconitate hydratase: acnA (YQ44_06360).
(11) cis-Aconitate => Citrate. Citrate <=> cis-Aconitate + H2O (R01325, EC 4.2.1.3). Catalysed by aconitate hydratase: acnA.
(12) Citrate => (3S)-Citryl-CoA. Reaction R01322. No gene is listed for this step.
(13) (3S)-Citryl-CoA => Oxaloacetate + Acetyl-CoA. Reaction R00354. No gene is listed for this step.

Further reactions
* Acetyl-CoA => Malonyl-CoA. ATP + Acetyl-CoA + HCO3- <=> ADP + Orthophosphate + Malonyl-CoA (R00742, EC 6.4.1.2). Catalysed by acetyl-CoA carboxylase, biotin carboxylase subunit: YQ44_02475; acetyl-CoA carboxylase carboxyl transferase subunit alpha: YQ44_16865; acetyl-CoA carboxylase carboxyl transferase subunit beta: YQ44_05625; acetyl-CoA carboxylase biotin carboxyl carrier protein: YQ44_02480.
* Acetoacetyl-CoA => Acetyl-CoA. 2 Acetyl-CoA <=> CoA + Acetoacetyl-CoA (R00238, EC 2.3.1.9). Catalysed by acetyl-CoA C-acetyltransferase: YQ44_27245, YQ44_11760, YQ44_25990.
* 10-Formyltetrahydrofolate => 5,10-Methenyltetrahydrofolate. 5,10-Methenyltetrahydrofolate + H2O <=> 10-Formyltetrahydrofolate + H+ (R01655, EC 3.5.4.9). Catalysed by methylenetetrahydrofolate dehydrogenase (NADP+) / methenyltetrahydrofolate cyclohydrolase: YQ44_03970.
* 5,10-Methenyltetrahydrofolate => 5,10-Methylenetetrahydrofolate. 5,10-Methylenetetrahydrofolate + NADP+ <=> 5,10-Methenyltetrahydrofolate + NADPH (R01220, EC 1.5.1.5). Catalysed by methylenetetrahydrofolate dehydrogenase (NADP+) / methenyltetrahydrofolate cyclohydrolase: YQ44_03970.
* 5,10-Methylenetetrahydrofolate => 5-Methyltetrahydrofolate. 5-Methyltetrahydrofolate + NAD+ <=> 5,10-Methylenetetrahydrofolate + NADH + H+ (R07168, EC 1.5.1.54). Catalysed by methylenetetrahydrofolate reductase (NADH): YQ44_25330, YQ44_26630.
* Acetate => Acetyl-CoA. ATP + Acetate + CoA <=> AMP + Diphosphate + Acetyl-CoA (R00235, EC 6.2.1.1). Catalysed by acetyl-CoA synthetase: YQ44_21335.

The pathway described above: Carbon fixation pathways in prokaryotes - Janthinobacterium sp. 1_2014MBL_MicDiv
KEGG pathway jaz00720
Class: Metabolism > Energy metabolism

Modules complete in this genome
* Phosphate acetyltransferase-acetate kinase pathway, acetyl-CoA => acetate (M00579)
